One subsystem of AGORA2 Lachnospiraceae bacterium 3 1 46FAA, a genome-scale metabolic model of Lachnospiraceae bacterium 3 1 46FAA, version 2.01: 13 reactions.
Reactions are grouped by the subsystem they have in other AGORA2 strains.

1. Chorismate pyruvate lyase, EC 4.1.3.40
   chorismate => 4-hydroxybenzoate + Pyruvate  (cytoplasm)

2. Hydroxybenzoate octaprenyltransferase, EC 2.5.1.39
   4-hydroxybenzoate + all-trans-Octaprenyl diphosphate => 3-Octaprenyl-4-hydroxybenzoate + Diphosphate  (cytoplasm)

3. Octaprenyl-hydroxybenzoate decarboxylase, EC 4.1.1.-
   3-Octaprenyl-4-hydroxybenzoate + H+ => 2-Octaprenylphenol + CO2  (cytoplasm)

4. 2-Octaprenylphenol hydroxylase (anaerobic)
   2-Octaprenylphenol + 2 ATP + 3 H2O + NAD+ => 2-Octaprenyl-6-hydroxyphenol + 2 ADP + 3 H+ + NADH + 2 phosphate  (cytoplasm)

5. 2-octaprenyl-6-hydroxyphenol methylase, EC 2.1.1.222, 2.1.1.64
   2-Octaprenyl-6-hydroxyphenol + S-Adenosyl-L-methionine => 2-Octaprenyl-6-methoxyphenol + S-Adenosyl-L-homocysteine + H+  (cytoplasm)

6. 2-octaprenyl-6-methoxyphenol hydroxylase (anaerobic), EC 1.14.13.-
   2-Octaprenyl-6-methoxyphenol + 2 ATP + 3 H2O + NAD+ => 2-Octaprenyl-6-methoxy-1,4-benzoquinol + 2 ADP + 3 H+ + NADH + 2 phosphate  (cytoplasm)

7. 2-Octaprenyl-6-methoxy-benzoquinol methylase, EC 2.1.1.201
   2-Octaprenyl-6-methoxy-1,4-benzoquinol + S-Adenosyl-L-methionine => 2-Octaprenyl-3-methyl-6-methoxy- 1,4-benzoquinol + S-Adenosyl-L-homocysteine + H+  (cytoplasm)

8. 2-Octaprenyl-3-methyl-6-methoxy-1,4-benzoquinol hydroxylase (anaerobic), EC 1.14.13.-
   2-Octaprenyl-3-methyl-6-methoxy- 1,4-benzoquinol + 2 ATP + 3 H2O + NAD+ => 2-Octaprenyl-3-methyl-5-hydroxy-6-methoxy-1,4-benzoquinol + 2 ADP + 3 H+ + NADH + 2 phosphate  (cytoplasm)

9. 3-Dimethylubiquinonol 3-methyltransferase, EC 2.1.1.64
   2-Octaprenyl-3-methyl-5-hydroxy-6-methoxy-1,4-benzoquinol + S-Adenosyl-L-methionine => S-Adenosyl-L-homocysteine + H+ + Ubiquinol-8  (cytoplasm)

10. S-adenosylmethione:2-demthylmenaquinone methyltransferase (menaquinone 7), reversed, EC 2.1.1.163
   S-Adenosyl-L-homocysteine + H+ + Menaquinone 7 => 2-Demethylmenaquinone 7 + S-Adenosyl-L-methionine  (cytoplasm)

11. 1,4-dihydroxy-2-naphthoate polyprenyltransferase, EC 2.5.1.74
   2-Demethylmenaquinone 7 + CO2 + NADH + Diphosphate => 1,4-Dihydroxy-2-naphthoate + all-trans-Heptaprenyl diphosphate + NAD+  (cytoplasm)

12. 1,4-dihydroxy-2-naphthoate octaprenyltransferase, EC 2.5.1.74
   1,4-Dihydroxy-2-naphthoate + H+ + all-trans-Octaprenyl diphosphate => 2-Demethylmenaquinol 8 + CO2 + Diphosphate  (cytoplasm)

13. S-adenosylmethione:2-demthylmenaquinone methyltransferase (menaquinone 8)
   2-Demethylmenaquinone 8 + S-Adenosyl-L-methionine => S-Adenosyl-L-homocysteine + H+ + Menaquinone 8  (cytoplasm)

Subsystem: Ubiquinone and other terpenoid-quinone biosynthesis